Fatty acid metabolism - Lactobacillus sp. wkB8
KEGG pathway law01212
Organism: Lactobacillus sp. wkB8 (Prokaryotes > Bacteria > Bacilli > Lactobacillus)
Projected from a reference pathway through KEGG orthologs, so not all of it need apply to this organism.
Only part of this genome's gene assignments is listed here.
Class: Pathway map

[Fatty acid biosynthesis, elongation (module M00083, complete in this genome)]
Step 1: Acetyl-[acyl-carrier protein] + Malonyl-[acyl-carrier protein] => Acetoacetyl-[acp]. Acetyl-[acyl-carrier protein] + Malonyl-[acyl-carrier protein] <=> Acetoacetyl-[acp] + CO2 + Acyl-carrier protein (R04355, EC 2.3.1.179). Catalysed by 3-oxoacyl-[acyl-carrier-protein] synthase II: LACWKB8_1476, LACWKB8_1677.
Step 2: Acetoacetyl-[acp] => (3R)-3-Hydroxybutanoyl-[acyl-carrier protein]. (3R)-3-Hydroxybutanoyl-[acyl-carrier protein] + NADP+ <=> Acetoacetyl-[acp] + NADPH + H+ (R04533, EC 1.1.1.100). Catalysed by 3-oxoacyl-[acyl-carrier protein] reductase: LACWKB8_0315, LACWKB8_0645, LACWKB8_0788, LACWKB8_1477.
Step 3: (3R)-3-Hydroxybutanoyl-[acyl-carrier protein] => But-2-enoyl-[acyl-carrier protein]. (3R)-3-Hydroxybutanoyl-[acyl-carrier protein] <=> But-2-enoyl-[acyl-carrier protein] + H2O (R04428, EC 4.2.1.59). Catalysed by 3-hydroxyacyl-[acyl-carrier-protein] dehydratase: LACWKB8_1474.
Step 4: But-2-enoyl-[acyl-carrier protein] => Butyryl-[acp]. Butyryl-[acp] + NAD+ <=> But-2-enoyl-[acyl-carrier protein] + NADH + H+ (R04429, EC 1.3.1.9). Catalysed by enoyl-[acyl-carrier protein] reductase II: LACWKB8_0106, LACWKB8_1479.
Step 5: Butyryl-[acp] + Malonyl-[acyl-carrier protein] => 3-Oxohexanoyl-[acp]. Butyryl-[acp] + Malonyl-[acyl-carrier protein] <=> 3-Oxohexanoyl-[acp] + CO2 + Acyl-carrier protein (R04952, EC 2.3.1.179). Catalysed by 3-oxoacyl-[acyl-carrier-protein] synthase II: LACWKB8_1476, LACWKB8_1677.
Step 6: 3-Oxohexanoyl-[acp] => (3R)-3-Hydroxyhexanoyl-[acyl-carrier protein]. (3R)-3-Hydroxyhexanoyl-[acyl-carrier protein] + NADP+ <=> 3-Oxohexanoyl-[acp] + NADPH + H+ (R04953, EC 1.1.1.100). Catalysed by 3-oxoacyl-[acyl-carrier protein] reductase: LACWKB8_0315, LACWKB8_0645, LACWKB8_0788, LACWKB8_1477.
Step 7: (3R)-3-Hydroxyhexanoyl-[acyl-carrier protein] => trans-Hex-2-enoyl-[acp]. (3R)-3-Hydroxyhexanoyl-[acyl-carrier protein] <=> trans-Hex-2-enoyl-[acp] + H2O (R04954, EC 4.2.1.59). Catalysed by 3-hydroxyacyl-[acyl-carrier-protein] dehydratase: LACWKB8_1474.
Step 8: trans-Hex-2-enoyl-[acp] => Hexanoyl-[acp]. Hexanoyl-[acp] + NAD+ <=> trans-Hex-2-enoyl-[acp] + NADH + H+ (R04955, EC 1.3.1.9). Catalysed by enoyl-[acyl-carrier protein] reductase II: LACWKB8_0106, LACWKB8_1479.
Step 9: Hexanoyl-[acp] + Malonyl-[acyl-carrier protein] => 3-Oxooctanoyl-[acp]. Hexanoyl-[acp] + Malonyl-[acyl-carrier protein] <=> 3-Oxooctanoyl-[acp] + CO2 + Acyl-carrier protein (R04957, EC 2.3.1.179). Catalysed by 3-oxoacyl-[acyl-carrier-protein] synthase II: LACWKB8_1476, LACWKB8_1677.
Step 10: 3-Oxooctanoyl-[acp] => (3R)-3-Hydroxyoctanoyl-[acyl-carrier protein]. (3R)-3-Hydroxyoctanoyl-[acyl-carrier protein] + NADP+ <=> 3-Oxooctanoyl-[acp] + NADPH + H+ (R04536, EC 1.1.1.100). Catalysed by 3-oxoacyl-[acyl-carrier protein] reductase: LACWKB8_0315, LACWKB8_0645, LACWKB8_0788, LACWKB8_1477.
Step 11: (3R)-3-Hydroxyoctanoyl-[acyl-carrier protein] => trans-Oct-2-enoyl-[acp]. (3R)-3-Hydroxyoctanoyl-[acyl-carrier protein] <=> trans-Oct-2-enoyl-[acp] + H2O (R04537, EC 4.2.1.59). Catalysed by 3-hydroxyacyl-[acyl-carrier-protein] dehydratase: LACWKB8_1474.
Step 12: trans-Oct-2-enoyl-[acp] => Octanoyl-[acp]. Octanoyl-[acp] + NAD+ <=> trans-Oct-2-enoyl-[acp] + NADH + H+ (R04958, EC 1.3.1.9). Catalysed by enoyl-[acyl-carrier protein] reductase II: LACWKB8_0106, LACWKB8_1479.
Step 13: Octanoyl-[acp] + Malonyl-[acyl-carrier protein] => 3-Oxodecanoyl-[acp]. Octanoyl-[acp] + Malonyl-[acyl-carrier protein] <=> 3-Oxodecanoyl-[acp] + CO2 + Acyl-carrier protein (R04960, EC 2.3.1.179). Catalysed by 3-oxoacyl-[acyl-carrier-protein] synthase II: LACWKB8_1476, LACWKB8_1677.
Step 14: 3-Oxodecanoyl-[acp] => (3R)-3-Hydroxydecanoyl-[acyl-carrier protein]. (3R)-3-Hydroxydecanoyl-[acyl-carrier protein] + NADP+ <=> 3-Oxodecanoyl-[acp] + NADPH (R04534, EC 1.1.1.100). Catalysed by 3-oxoacyl-[acyl-carrier protein] reductase: LACWKB8_0315, LACWKB8_0645, LACWKB8_0788, LACWKB8_1477.
Step 15: (3R)-3-Hydroxydecanoyl-[acyl-carrier protein] => trans-Dec-2-enoyl-[acp]. (3R)-3-Hydroxydecanoyl-[acyl-carrier protein] <=> trans-Dec-2-enoyl-[acp] + H2O (R04535, EC 4.2.1.59). Catalysed by 3-hydroxyacyl-[acyl-carrier-protein] dehydratase: LACWKB8_1474.
Step 16: trans-Dec-2-enoyl-[acp] => Decanoyl-[acp]. Decanoyl-[acp] + NAD+ <=> trans-Dec-2-enoyl-[acp] + NADH + H+ (R04961, EC 1.3.1.9). Catalysed by enoyl-[acyl-carrier protein] reductase II: LACWKB8_0106, LACWKB8_1479.
Step 17: Decanoyl-[acp] + Malonyl-[acyl-carrier protein] => 3-Oxododecanoyl-[acp]. Decanoyl-[acp] + Malonyl-[acyl-carrier protein] <=> 3-Oxododecanoyl-[acp] + CO2 + Acyl-carrier protein (R04963, EC 2.3.1.179). Catalysed by 3-oxoacyl-[acyl-carrier-protein] synthase II: LACWKB8_1476, LACWKB8_1677.
Step 18: 3-Oxododecanoyl-[acp] => (3R)-3-Hydroxydodecanoyl-[acyl-carrier protein]. (3R)-3-Hydroxydodecanoyl-[acyl-carrier protein] + NADP+ <=> 3-Oxododecanoyl-[acp] + NADPH + H+ (R04964, EC 1.1.1.100). Catalysed by 3-oxoacyl-[acyl-carrier protein] reductase: LACWKB8_0315, LACWKB8_0645, LACWKB8_0788, LACWKB8_1477.
Step 19: (3R)-3-Hydroxydodecanoyl-[acyl-carrier protein] => trans-Dodec-2-enoyl-[acp]. (3R)-3-Hydroxydodecanoyl-[acyl-carrier protein] <=> trans-Dodec-2-enoyl-[acp] + H2O (R04965, EC 4.2.1.59). Catalysed by 3-hydroxyacyl-[acyl-carrier-protein] dehydratase: LACWKB8_1474.
Step 20: trans-Dodec-2-enoyl-[acp] => Dodecanoyl-[acyl-carrier protein]. Dodecanoyl-[acyl-carrier protein] + NAD+ <=> trans-Dodec-2-enoyl-[acp] + NADH + H+ (R04724, EC 1.3.1.9). Catalysed by enoyl-[acyl-carrier protein] reductase II: LACWKB8_0106, LACWKB8_1479.
Step 21: Dodecanoyl-[acyl-carrier protein] + Malonyl-[acyl-carrier protein] => 3-Oxotetradecanoyl-[acp]. Dodecanoyl-[acyl-carrier protein] + Malonyl-[acyl-carrier protein] <=> 3-Oxotetradecanoyl-[acp] + CO2 + Acyl-carrier protein (R04726, EC 2.3.1.179). Catalysed by 3-oxoacyl-[acyl-carrier-protein] synthase II: LACWKB8_1476, LACWKB8_1677.
Step 22: 3-Oxotetradecanoyl-[acp] => (3R)-3-Hydroxytetradecanoyl-[acyl-carrier protein]. (3R)-3-Hydroxytetradecanoyl-[acyl-carrier protein] + NADP+ <=> 3-Oxotetradecanoyl-[acp] + NADPH + H+ (R04566, EC 1.1.1.100). Catalysed by 3-oxoacyl-[acyl-carrier protein] reductase: LACWKB8_0315, LACWKB8_0645, LACWKB8_0788, LACWKB8_1477.
Step 23: (3R)-3-Hydroxytetradecanoyl-[acyl-carrier protein] => trans-Tetradec-2-enoyl-[acp]. (3R)-3-Hydroxytetradecanoyl-[acyl-carrier protein] <=> trans-Tetradec-2-enoyl-[acp] + H2O (R04568, EC 4.2.1.59). Catalysed by 3-hydroxyacyl-[acyl-carrier-protein] dehydratase: LACWKB8_1474.
Step 24: trans-Tetradec-2-enoyl-[acp] => Tetradecanoyl-[acp]. Tetradecanoyl-[acp] + NAD+ <=> trans-Tetradec-2-enoyl-[acp] + NADH + H+ (R04966, EC 1.3.1.9). Catalysed by enoyl-[acyl-carrier protein] reductase II: LACWKB8_0106, LACWKB8_1479.
Step 25: Tetradecanoyl-[acp] + Malonyl-[acyl-carrier protein] => 3-Oxohexadecanoyl-[acp]. Tetradecanoyl-[acp] + Malonyl-[acyl-carrier protein] <=> 3-Oxohexadecanoyl-[acp] + CO2 + Acyl-carrier protein (R04968, EC 2.3.1.179). Catalysed by 3-oxoacyl-[acyl-carrier-protein] synthase II: LACWKB8_1476, LACWKB8_1677.
Step 26: 3-Oxohexadecanoyl-[acp] => (3R)-3-Hydroxypalmitoyl-[acyl-carrier protein]. (3R)-3-Hydroxypalmitoyl-[acyl-carrier protein] + NADP+ <=> 3-Oxohexadecanoyl-[acp] + NADPH + H+ (R04543, EC 1.1.1.100). Catalysed by 3-oxoacyl-[acyl-carrier protein] reductase: LACWKB8_0315, LACWKB8_0645, LACWKB8_0788, LACWKB8_1477.
Step 27: (3R)-3-Hydroxypalmitoyl-[acyl-carrier protein] => trans-Hexadec-2-enoyl-[acp]. (3R)-3-Hydroxypalmitoyl-[acyl-carrier protein] <=> trans-Hexadec-2-enoyl-[acp] + H2O (R04544, EC 4.2.1.59). Catalysed by 3-hydroxyacyl-[acyl-carrier-protein] dehydratase: LACWKB8_1474.
Step 28: trans-Hexadec-2-enoyl-[acp] => Hexadecanoyl-[acp]. Hexadecanoyl-[acp] + NAD+ <=> trans-Hexadec-2-enoyl-[acp] + NADH + H+ (R04969, EC 1.3.1.9). Catalysed by enoyl-[acyl-carrier protein] reductase II: LACWKB8_0106, LACWKB8_1479.

[Fatty acid biosynthesis, initiation (module M00082, complete in this genome)]
Step 1: Acetyl-CoA => Malonyl-CoA. ATP + Acetyl-CoA + HCO3- <=> ADP + Orthophosphate + Malonyl-CoA (R00742, EC 6.4.1.2). Catalysed by acetyl-CoA carboxylase, biotin carboxylase subunit: LACWKB8_1473; acetyl-CoA carboxylase carboxyl transferase subunit alpha: LACWKB8_1471; acetyl-CoA carboxylase carboxyl transferase subunit beta: LACWKB8_1472; acetyl-CoA carboxylase biotin carboxyl carrier protein: LACWKB8_1475.
Step 2: Malonyl-CoA => Malonyl-[acyl-carrier protein]. Malonyl-CoA + Acyl-carrier protein <=> CoA + Malonyl-[acyl-carrier protein] (R01626, EC 2.3.1.39). Catalysed by [acyl-carrier-protein] S-malonyltransferase: LACWKB8_1478.
Step 3: From the substrate of step 1: Acetyl-CoA => Acetyl-[acyl-carrier protein]. Reaction R01624.
Step 4: Acetyl-[acyl-carrier protein] + Malonyl-[acyl-carrier protein] => Acetoacetyl-[acp]. Reaction R04355 (LACWKB8_1476, LACWKB8_1677), as in step 1 of module M00083.
- Alternative to steps 3-4: Acetyl-CoA + Malonyl-[acyl-carrier protein] => Acetoacetyl-[acp]. Acetyl-CoA + Malonyl-[acyl-carrier protein] <=> Acetoacetyl-[acp] + CoA + CO2 (R10707, EC 2.3.1.180). Catalysed by 3-oxoacyl-[acyl-carrier-protein] synthase III: LACWKB8_1481.

[Further reactions]
- 3-Oxohexanoyl-CoA <=> Butanoyl-CoA + Acetyl-CoA. Acetyl-CoA + Butanoyl-CoA <=> CoA + 3-Oxohexanoyl-CoA (R01177, EC 2.3.1.9). Catalysed by acetyl-CoA C-acetyltransferase: LACWKB8_0614.
- Acetoacetyl-CoA <=> Acetyl-CoA. 2 Acetyl-CoA <=> CoA + Acetoacetyl-CoA (R00238, EC 2.3.1.9). Catalysed by acetyl-CoA C-acetyltransferase: LACWKB8_0614.
- Hexadecanoyl-[acp] => 3-Oxostearoyl-[acp]. Hexadecanoyl-[acp] + Malonyl-[acyl-carrier protein] <=> 3-Oxostearoyl-[acp] + Acyl-carrier protein + CO2 (R07762, EC 2.3.1.179). Catalysed by 3-oxoacyl-[acyl-carrier-protein] synthase II: LACWKB8_1476, LACWKB8_1677.
- 3-Oxostearoyl-[acp] => (3R)-3-Hydroxyoctadecanoyl-[acyl-carrier protein]. 3-Oxostearoyl-[acp] + NADPH + H+ <=> (3R)-3-Hydroxyoctadecanoyl-[acyl-carrier protein] + NADP+ (R07763, EC 1.1.1.100). Catalysed by 3-oxoacyl-[acyl-carrier protein] reductase: LACWKB8_0315, LACWKB8_0645, LACWKB8_0788, LACWKB8_1477.
- (3R)-3-Hydroxyoctadecanoyl-[acyl-carrier protein] => (2E)-Octadecenoyl-[acp]. (3R)-3-Hydroxyoctadecanoyl-[acyl-carrier protein] <=> (2E)-Octadecenoyl-[acp] + H2O (R07764, EC 2.3.1.-, 4.2.1.-). Catalysed by 3-hydroxyacyl-[acyl-carrier-protein] dehydratase: LACWKB8_1474.
- (2E)-Octadecenoyl-[acp] => Octadecanoyl-[acyl-carrier protein]. (2E)-Octadecenoyl-[acp] + NADH + H+ <=> Octadecanoyl-[acyl-carrier protein] + NAD+ (R07765, EC 1.3.1.9). Catalysed by enoyl-[acyl-carrier protein] reductase II: LACWKB8_0106, LACWKB8_1479.

[Modules complete in this genome]
- Fatty acid biosynthesis, initiation (M00082)
- Fatty acid biosynthesis, elongation (M00083)
